Glycerophospholipid metabolism in Yarrowia lipolytica CLIB122
Subsystem of blankName (bioengtaltech/eciYali5-GEM), a genome-scale metabolic model of Yarrowia lipolytica CLIB122. It holds 43 reactions and 28 genes.

- CDP-ethanolamine + diglyceride → CMP + phosphatidylethanolamine + H+_p+1 in the endoplasmic reticulum membrane. choline/ethanolaminephosphotransferase, encoded by YALI0C10989g.
- phosphatidylethanolamine + diglyceride → triglyceride + 1-acylglycerophosphoethanolamine in the endoplasmic reticulum membrane. PE diacylglycerol acyltransferase, encoded by YALI0E16797g.
- S-adenosyl-L-methionine + phosphatidylethanolamine → S-adenosyl-L-homocysteine + phosphatidyl-N-methylethanolamine + H+_p+1 in the endoplasmic reticulum membrane. phosphatidylethanolamine methyltransferase, encoded by YALI0E06061g.
- S-adenosyl-L-methionine + phosphatidyl-N-methylethanolamine → S-adenosyl-L-homocysteine + phosphatidyl-N,N-dimethylethanolamine + H+_p+1 in the endoplasmic reticulum membrane. phospholipid methyltransferase, encoded by YALI0E12441g.
- S-adenosyl-L-methionine + phosphatidyl-N,N-dimethylethanolamine → S-adenosyl-L-homocysteine + phosphatidylcholine + H+_p+1 in the endoplasmic reticulum membrane. phospholipid methyltransferase, encoded by YALI0E12441g.
- H2O + phosphatidylcholine → 1-acylglycerophosphocholine + fatty acid + H+_p+1 in the endoplasmic reticulum membrane. PC phospholipase B, encoded by YALI0B11044g.
- H2O + 1-acylglycerophosphocholine → sn-glycero-3-phosphocholine + fatty acid + H+_p+1 in the endoplasmic reticulum membrane. LPC phospholipase B, encoded by YALI0B11044g.
- CTP + H+_p+1 + phosphatidate ⇌ CDP-diacylglycerol + diphosphate in the endoplasmic reticulum membrane. CDP-diacylglycerol synthase, encoded by YALI0E14443g.
- myo-inositol + CDP-diacylglycerol → CMP + 1-phosphatidyl-1D-myo-inositol + H+_p+1 in the endoplasmic reticulum membrane. phosphatidylinositol synthase, encoded by YALI0F20328g.
- L-serine + CDP-diacylglycerol → CMP + phosphatidyl-L-serine + H+_p+1 in the endoplasmic reticulum membrane. PS synthase, encoded by YALI0D08514g.
- CDP-choline + diglyceride → CMP + phosphatidylcholine + H+_p+1 in the endoplasmic reticulum membrane. cholinephosphotransferase, encoded by YALI0C10989g.
- H2O + phosphatidylcholine → 1-acylglycerophosphocholine + fatty acid + H+_p+1 in the cell envelope. PC phospholipase B, encoded by YALI0E16060g or YALI0D08206g or YALI0B01771g or YALI0E22462g.
- H2O + 1-acylglycerophosphocholine → sn-glycero-3-phosphocholine + fatty acid + H+_p+1 in the cell envelope. LPC phospholipase B, encoded by YALI0E16060g or YALI0D08206g or YALI0B01771g or YALI0E22462g.
- H2O + phosphatidylethanolamine → fatty acid + 1-acylglycerophosphoethanolamine + H+_p+1 in the cell envelope. PE phospholipase B, encoded by YALI0E16060g or YALI0D08206g or YALI0B01771g or YALI0E22462g.
- H2O + 1-acylglycerophosphoethanolamine → fatty acid + sn-glycero-3-phosphoethanolamine + H+_p+1 in the cell envelope. LPE phospholipase B, encoded by YALI0E16060g or YALI0D08206g or YALI0B01771g or YALI0E22462g.
- H2O + phosphatidyl-L-serine → fatty acid + 1-acylglycerophosphoserine + H+_p+1 in the cell envelope. PS phospholipase B, encoded by YALI0E16060g or YALI0D08206g or YALI0B01771g or YALI0E22462g.
- H2O + 1-acylglycerophosphoserine → fatty acid + sn-glycero-3-phosphoserine + H+_p+1 in the cell envelope. LPS phospholipase B, encoded by YALI0E16060g or YALI0D08206g or YALI0B01771g or YALI0E22462g.
- H2O + 1-acylglycerophosphoinositol → 1-(sn-glycero-3-phospho)-1D-myo-inositol + fatty acid + H+_p+1 in the cell envelope. LPI phospholipase B, encoded by YALI0E16060g or YALI0D08206g or YALI0B01771g or YALI0E22462g.
- H2O + phosphatidylcholine → choline + phosphatidate + H+_p+1 in the cell envelope. PC phospholipase D, encoded by YALI0E18898g.
- ATP + ethanolamine → H+_p+1 + ADP + O-phosphoethanolamine in the cytoplasm. ethanolamine kinase, encoded by YALI0E16907g.
- H+_p+1 + choline phosphate + CTP → diphosphate + CDP-choline in the cytoplasm. choline phosphate cytididyltransferase, encoded by YALI0D18271g.
- H+_p+1 + NADH + dihydroxyacetone phosphate → NAD + glycerol 3-phosphate in the cytoplasm. glycerol-3-phosphate dehydrogenase (NAD), encoded by YALI0B02948g.
- H+_p+1 + CTP + O-phosphoethanolamine → diphosphate + CDP-ethanolamine in the cytoplasm. phosphoethanolamine cytidyltransferase, encoded by YALI0C06303g.
- acyl-CoA + dihydroxyacetone phosphate → CoA + acylglycerone phosphate in the endoplasmic reticulum membrane. glycerol-3-phosphate/dihydroxyacetone phosphate acyltransferase, encoded by YALI0C00209g.
- acyl-CoA + dihydroxyacetone phosphate → acylglycerone phosphate + CoA in the lipid particle. glycerol-3-phosphate/dihydroxyacetone phosphate acyltransferase, encoded by YALI0C00209g.
- acyl-CoA + glycerol 3-phosphate → CoA + 1-acyl-sn-glycerol 3-phosphate in the endoplasmic reticulum membrane. glycerol-3-phosphate/dihydroxyacetone phosphate acyltransferase, encoded by YALI0C00209g.
- H2O + sn-glycero-3-phosphocholine → H+_p+1 + choline + glycerol 3-phosphate in the cytoplasm. glycerophosphodiester phosphodiesterase (glycerophosphocholine), encoded by YALI0E32791g.
- ATP + choline → H+_p+1 + ADP + choline phosphate in the cytoplasm. choline kinase, encoded by YALI0E16907g.
- H+_p+1 + phosphatidyl-L-serine → CO2 + phosphatidylethanolamine in the Golgi membrane. phosphatidylserine decarboxylase, encoded by YALI0D03480g.
- H+_p+1 + phosphatidyl-L-serine → CO2 + phosphatidylethanolamine in the vacuolar membrane. phosphatidylserine decarboxylase, encoded by YALI0D03480g.
- H2O + phosphatidylcholine → choline + phosphatidate + H+_p+1 in the cell envelope. phospholipase D, encoded by YALI0E18898g.
- phosphatidylglycerol + CDP-diacylglycerol → CMP + cardiolipin + H+_p+1 in the mitochondrial membrane. cardiolipin synthase, encoded by YALI0F23837g.
- H2O + cardiolipin → monolysocardiolipin + fatty acid + H+_p+1 in the mitochondrial membrane. CL phospholipase, encoded by YALI0D17842g.
- monolysocardiolipin + phosphatidylcholine ⇌ cardiolipin + 1-acylglycerophosphocholine in the mitochondrial membrane. MLCL:PC acyltransferase, encoded by YALI0C14036g.
- 1-acylglycerophosphocholine + acyl-CoA → phosphatidylcholine + CoA in the mitochondrial membrane. lysoPC acyltransferase, mitochondrial membrane, no gene assigned.
- 1-acylglycerophosphocholine + acyl-CoA → phosphatidylcholine + CoA in the mitochondrial membrane. lysophosphatidylcholine acyltransferase, no gene assigned.
- CTP + H+_p+1 + phosphatidate ⇌ CDP-diacylglycerol + diphosphate in the mitochondrial membrane. CDP-diacylglycerol synthase, encoded by YALI0E14443g.
- glycerol 3-phosphate + CDP-diacylglycerol → CMP + 3-(3-sn-phosphatidyl)-sn-glycerol 1-phosphate + H+_p+1 in the mitochondrial membrane. phosphatidylglycerolphosphate synthase, encoded by YALI0E14102g.
- H2O + 3-(3-sn-phosphatidyl)-sn-glycerol 1-phosphate → phosphate + phosphatidylglycerol in the mitochondrial membrane. PGP phosphatase, encoded by YALI0A14157g.
- H2O + phosphatidylglycerol → glycerol 3-phosphate + diglyceride + H+_p+1 in the mitochondrial membrane. PG phospholipase C, encoded by YALI0F08217g.
- H+_p+1 + phosphatidyl-L-serine → CO2 + phosphatidylethanolamine in the mitochondrial membrane. phosphatidylserine decarboxylase, encoded by YALI0D21604g.
- FAD + glycerol 3-phosphate → dihydroxyacetone phosphate + FADH2 in the mitochondrion. glycerol-3-phosphate dehydrogenase (fad), encoded by YALI0B13970g.
- H+_p+1 + NADH + dihydroxyacetone phosphate → NAD + glycerol 3-phosphate in the mitochondrion. glycerol-3-phosphate dehydrogenase (NAD), encoded by YALI0B02948g.